A KEGG organism pathway
Organism: Halorubrum sp. CBA1229 (Prokaryotes > Archaea > Methanobacteriota > Halorubrum)
Derived from the reference map by orthology, which does not show that the pathway is active here.

## Reactions
7-Methyl-3-oxo-6-octenoyl-CoA => 5-Methylhex-4-enoyl-CoA. 7-Methyl-3-oxo-6-octenoyl-CoA + CoA <=> 5-Methylhex-4-enoyl-CoA + Acetyl-CoA (R08091, EC 2.3.1.16). Catalysed by acetyl-CoA acyltransferase: Hrr1229_010155.
5-Methyl-3-oxo-4-hexenoyl-CoA => 3-Methylcrotonyl-CoA. 5-Methyl-3-oxo-4-hexenoyl-CoA + CoA <=> 3-Methylcrotonyl-CoA + Acetyl-CoA (R08095, EC 2.3.1.16). Catalysed by acetyl-CoA acyltransferase: Hrr1229_010155.
Links (R)-(+)-Citronellal and Citronellate. (R)-(+)-Citronellal + NAD+ + H2O <=> Citronellate + NADH + H+ (R08087, EC 1.2.1.-). Catalysed by citronellol/citronellal dehydrogenase: Hrr1229_010295.
Links (S)-(-)-Citronellal and Citronellate. (S)-(-)-Citronellal + NAD+ + H2O <=> Citronellate + NADH + H+ (R08096, EC 1.2.1.-). Catalysed by citronellol/citronellal dehydrogenase: Hrr1229_010295.
Links beta-Citronellol and (R)-(+)-Citronellal. beta-Citronellol + NAD+ <=> (R)-(+)-Citronellal + NADH + H+ (R10125, EC 1.1.1.-). Catalysed by citronellol/citronellal dehydrogenase: Hrr1229_010295.
Links (-)-Citronellol and (S)-(-)-Citronellal. (-)-Citronellol + NAD+ <=> (S)-(-)-Citronellal + NADH + H+ (R10126, EC 1.1.1.-). Catalysed by citronellol/citronellal dehydrogenase: Hrr1229_010295.

Name of this pathway: Pinene, camphor and geraniol degradation - Halorubrum sp. CBA1229
KEGG pathway halq00907
Class: Metabolism > Metabolism of terpenoids and polyketides
